ISOBILE-BIOSYN in an organism or community that the file does not name
Subsystem of filtered-Reactions.tbl (DriesClose/Validation-PaRMMoSaHN), a genome-scale metabolic model of an organism or community that the file does not name. It holds 4 reactions and 1 gene.

1. 3beta-hydroxycholanate 3-dehydrogenase (NAD+) forming isoLCA, EC 1.1.1.357
   NAD + Isolithocholate <=> H+ + NADH + 3-Oxo-5beta-cholanate  (cytosol)
   Genes: BPNJPA_13370

2. 3beta-hydroxycholanate 3-dehydrogenase (NADP+) forming isoLCA, EC 1.1.1.357
   NADP + Isolithocholate <=> H+ + NADPH + 3-Oxo-5beta-cholanate  (cytosol)
   Genes: BPNJPA_13370

3. 3beta-hydroxycholanate 3-dehydrogenase (NAD+) forming isoDCA, EC 1.1.1.357
   NAD + 3beta,12alpha-dihydroxy-5beta-cholan-24-oate <=> H+ + NADH + (5beta,12alpha)-12-hydroxy-3-oxocholan-24-oate  (cytosol)
   Genes: BPNJPA_13370

4. 3beta-hydroxycholanate 3-dehydrogenase (NADP+) forming isoDCA, EC 1.1.1.357
   NADP + 3beta,12alpha-dihydroxy-5beta-cholan-24-oate <=> H+ + NADPH + (5beta,12alpha)-12-hydroxy-3-oxocholan-24-oate  (cytosol)
   Genes: BPNJPA_13370